One subsystem of AGORA2 Streptococcus pneumoniae 5185 06, a genome-scale metabolic model of Streptococcus pneumoniae 5185 06, version 2.01: 53 reactions and 24 genes.

1. Adenylate Kinase, EC 2.7.4.3
   AMP + ATP <-> 2 ADP  (cytosol)
   Genes: 760868.3.237_17.peg

2. adenylate kinase (Inorganic triphosphate), EC 2.7.4.3
   AMP + triphosphate(5-) <-> ADP + Diphosphate  (cytosol)
   Genes: SPAR127_RS04500

3. Adentylate Kinase (GTP), EC 2.7.4.10, 2.7.4.4
   AMP + GTP <-> ADP + GDP  (cytosol)
   Genes: 760868.3.237_17.peg

4. Adenylate Cyclase, EC 4.6.1.1
   ATP -> 3,5-cyclic AMP(1-) + Diphosphate  (cytosol)
   Genes: SPAR127_RS06925 or SPAR127_RS06925

5. ADPribose Diphosphatase, EC 3.6.1.13
   ADPribose + Water -> AMP + 2 proton + alpha-D-Ribose 5-phosphate  (cytosol)
   Genes: SPAR127_RS08905

6. 3, 5-Bisphosphate Nucleotidase, EC 3.1.3.7, 3.1.3.97
   Water + adenosine 3,5-bismonophosphate(4-) -> AMP + hydrogenphosphate  (cytosol)

7. ATPcytidine 5-Phosphotransferase, EC 2.7.1.213, 2.7.1.48
   ATP + Cytidine -> ADP + CMP + proton  (cytosol)
   Genes: SPAR127_RS07800

8. cytidine kinase (GTP), EC 2.7.1.213, 2.7.1.48
   Cytidine + GTP -> CMP + GDP + proton  (cytosol)
   Genes: SPAR127_RS07800

9. Cytidylate Kinase (CMP), EC 2.7.4.14, 2.7.4.25
   ATP + CMP <-> ADP + CDP  (cytosol)
   Genes: SPAR127_RS10470

10. adenylate kinase (CTP)
   AMP + CTP <-> ADP + CDP  (cytosol)
   Genes: 760868.3.237_17.peg

11. Nucleoside-Diphosphate Kinase (ATP:CDP), EC 2.7.4.6
   ATP + CDP <-> ADP + CTP  (cytosol)
   Genes: SPAR127_RS12355

12. ribonucleoside-triphosphate reductase (CTP), EC 1.17.4.2
   CTP + Reduced thioredoxin -> dCTP + Water + Oxidized thioredoxin  (cytosol)
   Genes: SPAR127_RS04365

13. adenylate kinase (dCTP)
   AMP + dCTP <-> ADP + dCDP  (cytosol)
   Genes: 760868.3.237_17.peg

14. Cytidylate Kinase (dCMP), EC 2.7.4.13, 2.7.4.14, 2.7.4.25
   ATP + dCMP <-> ADP + dCDP  (cytosol)
   Genes: SPAR127_RS10470

15. Nucleoside-Diphosphate Kinase (ATP:dCDP), EC 2.7.4.6
   ATP + dCDP <-> ADP + dCTP  (cytosol)
   Genes: SPAR127_RS12355

16. Ribonucleoside-Diphosphate Reductase (CDP), EC 1.17.4.1
   CDP + Reduced thioredoxin -> dCDP + Water + Oxidized thioredoxin  (cytosol)
   Genes: SPAR127_RS04165 and SPAR127_RS07670 and SPAR127_RS07665

17. Deoxyguanylate Kinase (dGMP:ATP), EC 2.7.4.12, 2.7.4.13, 2.7.4.8
   ATP + dGMP <-> ADP + dGDP  (cytosol)
   Genes: SPAR127_RS11130

18. adenylate kinase (dGTP)
   AMP + dGTP <-> ADP + dGDP  (cytosol)
   Genes: 760868.3.237_17.peg

19. Nucleoside-Diphosphate Kinase (ATP:dGDP), EC 2.7.4.6
   ATP + dGDP <-> ADP + dGTP  (cytosol)
   Genes: SPAR127_RS12355

20. Deoxyuridine Kinase (ATP:Deoxyuridine), EC 2.7.1.145, 2.7.1.21
   ATP + Deoxyuridine -> ADP + dUMP + proton  (cytosol)
   Genes: SPAR127_RS07540

21. Thymidylate Synthase, EC 2.1.1.45
   dUMP + 5,10-Methylenetetrahydrofolate -> 7,8-Dihydrofolate + dTMP  (cytosol)
   Genes: 760868.3.644_20.peg

22. DTMP Kinase, EC 2.7.4.12, 2.7.4.13, 2.7.4.9
   ATP + dTMP -> ADP + dTDP  (cytosol)
   Genes: SPAR127_RS09150

23. adenylate kinase (dTTP)
   AMP + dTTP <-> ADP + dTDP  (cytosol)
   Genes: 760868.3.237_17.peg

24. Nucleoside-Diphosphate Kinase (ATP:dTDP), EC 2.7.4.6
   ATP + dTDP <-> ADP + dTTP  (cytosol)
   Genes: SPAR127_RS12355

25. Deoxyuridine Phosphorylase, EC 2.4.2.1, 2.4.2.2, 2.4.2.3, 2.4.2.4
   Deoxyuridine + hydrogenphosphate <-> 2-Deoxy-D-ribose 1-phosphate + uracil  (cytosol)
   Genes: (SPAR127_RS09660 or SPAR127_RS09640) or SPAR127_RS09610

26. Nucleoside-Diphosphate Kinase (ATP:GDP), EC 2.7.4.6
   ATP + GDP <-> ADP + GTP  (cytosol)
   Genes: SPAR127_RS12355

27. Nucleoside-Diphosphate Kinase (ATP:UDP), EC 2.7.4.6
   ATP + UDP <-> ADP + UTP  (cytosol)
   Genes: 760868.3.1872_16.peg

28. CTP Synthase (NH3), EC 6.3.4.2
   ATP + Ammonium + UTP -> ADP + CTP + 2 proton + hydrogenphosphate  (cytosol)
   Genes: SPAR127_RS05610

29. UTPcytidine 5-phosphotransferase, EC 2.7.1.48
   Cytidine + UTP -> CMP + proton + UDP  (cytosol)
   Genes: SPAR127_RS07800

30. ribonucleoside-triphosphate reductase (UTP), EC 1.17.4.2
   Reduced thioredoxin + UTP -> dUTP + Water + Oxidized thioredoxin  (cytosol)
   Genes: SPAR127_RS04365

31. adenylate kinase (dUTP)
   AMP + dUTP <-> ADP + dUDP  (cytosol)
   Genes: 760868.3.237_17.peg

32. Nucleoside-Diphosphate Kinase (ATP:dUDP), EC 2.7.4.6
   ATP + dUDP <-> ADP + dUTP  (cytosol)
   Genes: SPAR127_RS12355

33. Uridine triphosphate:AMP phosphotransferase, EC 2.7.4.10
   AMP + UTP <-> ADP + UDP  (cytosol)
   Genes: 760868.3.237_17.peg

34. Purine-Nucleoside Phosphorylase (Adenosine), EC 2.4.2.1
   Adenosine + hydrogenphosphate <-> Adenine + alpha-D-Ribose 1-phosphate  (cytosol)
   Genes: SPAR127_RS09660 or SPAR127_RS09640

35. Purine-Nucleoside Phosphorylase (Xanthosine), EC 2.4.2.-, 2.4.2.1
   hydrogenphosphate + xanthosine <-> alpha-D-Ribose 1-phosphate + Xanthine  (cytosol)
   Genes: SPAR127_RS09660 or SPAR127_RS09640

36. Ribonucleoside-Diphosphate Reductase (ADP), EC 1.17.4.1
   ADP + Reduced thioredoxin -> dADP + Water + Oxidized thioredoxin  (cytosol)
   Genes: SPAR127_RS04165 and SPAR127_RS07670 and SPAR127_RS07665

37. adenylate kinase (dATP)
   AMP + dATP <-> ADP + dADP  (cytosol)
   Genes: 760868.3.237_17.peg

38. guanylate kinase (GMPdATP), EC 2.7.4.8
   dATP + GMP <-> dADP + GDP  (cytosol)
   Genes: SPAR127_RS11130

39. Nucleoside-Diphosphate Kinase (ATP:dADP), EC 2.7.4.6
   ATP + dADP <-> ADP + dATP  (cytosol)
   Genes: SPAR127_RS12355

40. ATP:AMP Phosphotransferase Ec:2.7.4.11
   ATP + dAMP(2-) <-> ADP + dADP  (cytosol)
   Genes: SPAR127_RS04500

41. Ribonucleoside-Diphosphate Reductase (GDP), EC 1.17.4.1
   GDP + Reduced thioredoxin -> dGDP + Water + Oxidized thioredoxin  (cytosol)
   Genes: SPAR127_RS04165 and SPAR127_RS07665 and SPAR127_RS07670

42. Ribonucleoside-Diphosphate Reductase (UDP), EC 1.17.4.1
   Reduced thioredoxin + UDP -> dUDP + Water + Oxidized thioredoxin  (cytosol)
   Genes: SPAR127_RS07665 and SPAR127_RS07670 and SPAR127_RS04165

43. ribonucleoside-triphosphate reductase (ATP), EC 1.17.4.2
   ATP + Reduced thioredoxin -> dATP + Water + Oxidized thioredoxin  (cytosol)
   Genes: SPAR127_RS04365

44. ribonucleoside-triphosphate reductase (GTP), EC 1.17.4.2
   GTP + Reduced thioredoxin -> dGTP + Water + Oxidized thioredoxin  (cytosol)
   Genes: SPAR127_RS04365

45. Thymidine Kinase (ATP:Thymidine), EC 2.7.1.145, 2.7.1.21
   ATP + Thymidine -> ADP + dTMP + proton  (cytosol)
   Genes: SPAR127_RS07540

46. UMP Kinase, EC 2.7.4.14, 2.7.4.22, 2.7.4.4
   ATP + UMP <-> ADP + UDP  (cytosol)

47. Adenylosuccinate Synthase, EC 6.3.4.4
   L-aspartate + GTP + IMP -> N6-(1,2-Dicarboxyethyl)-AMP + GDP + 2 proton + hydrogenphosphate  (cytosol)
   Genes: 760868.3.17.peg

48. ITPcytidine 5-phosphotransferase, EC 2.7.4.14
   Cytidine + ITP(3-) -> CMP + proton + IDP(3-)  (cytosol)
   Genes: SPAR127_RS10470

49. Nucleoside-Diphosphate Kinase (ATP:IDP), EC 2.7.4.6
   ATP + IDP(3-) <-> ADP + ITP(3-)  (cytosol)
   Genes: SPAR127_RS12355

50. Guanylate Kinase (GMP:ATP), EC 2.7.4.8
   ATP + GMP <-> ADP + GDP  (cytosol)
   Genes: SPAR127_RS11130

51. GMP Reductase, EC 1.7.1.7
   GMP + 2 proton + Nicotinamide adenine dinucleotide phosphate - reduced -> IMP + Nicotinamide adenine dinucleotide phosphate + Ammonium  (cytosol)
   Genes: 760868.3.975.peg

52. IMP Dehydrogenase, EC 1.1.1.205
   Water + IMP + Nicotinamide adenine dinucleotide -> proton + Nicotinamide adenine dinucleotide - reduced + Xanthosine 5-phosphate  (cytosol)
   Genes: 760868.3.1126_19.peg

53. GMP Synthase, EC 6.3.5.2
   ATP + L-glutamine + Water + Xanthosine 5-phosphate -> AMP + L-glutamate + GMP + 2 proton + Diphosphate  (cytosol)
   Genes: 760868.3.2152_17.peg

Genes: 760868.3.237_17.peg, SPAR127_RS04500, SPAR127_RS06925, SPAR127_RS08905, 760868.3.17.peg, SPAR127_RS05610, SPAR127_RS07800, SPAR127_RS10470, SPAR127_RS11130, SPAR127_RS09150, SPAR127_RS07540, SPAR127_RS09660, SPAR127_RS09640, SPAR127_RS09610, 760868.3.975.peg, 760868.3.2152_17.peg, 760868.3.1126_19.peg, SPAR127_RS12355, 760868.3.1872_16.peg, SPAR127_RS04165, SPAR127_RS07670, SPAR127_RS07665, SPAR127_RS04365, 760868.3.644_20.peg

Subsystem: Nucleotide interconversion